One subsystem of Lactobacillus paracasei subsp. paracasei Lpp71 (Tjmoutinho/Lactobacillus), a genome-scale metabolic model of Lacticaseibacillus paracasei subsp. paracasei Lpp71: 4 reactions and 4 genes.
The model file names no subsystems; reactions are grouped by the subsystem or pathway that their identifiers have in BiGG, VMH, KEGG or MetaCyc, so a group may be only a fragment of its pathway.

1. Palmitoyl-CoA:retinol O-acyltransferase, EC 2.3.1.76
   Palmitoyl-CoA + Retinol <-> CoA + Retinol palmitate  (cytosol)
   Genes: 1256207_._3_._peg_._2192

2. Acyl-CoA:retinol O-acyltransferase, EC 2.3.1.76
   Retinol + Acyl-CoA <-> CoA + H+ + Retinyl ester  (cytosol)
   Genes: 1256207_._3_._peg_._2192

3. Retinol:NAD+ oxidoreductase, EC 1.1.1.1, 1.1.1.105
   NAD + Retinol <-> NADH + H+ + Retinal  (cytosol)
   Genes: 1256207_._3_._peg_._1234 or 1256207_._3_._peg_._2480 or 1256207_._3_._peg_._2543

4. Palmitoyl-CoA:retinol O-acyltransferase, EC 2.3.1.76
   Palmitoyl-CoA + 11-cis-Retinol <-> CoA + 11-cis-Retinyl palmitate  (cytosol)
   Genes: 1256207_._3_._peg_._2192

Genes: 1256207_._3_._peg_._2192, 1256207_._3_._peg_._1234, 1256207_._3_._peg_._2480, 1256207_._3_._peg_._2543

Subsystem: Retinol metabolism